# Cardiolipin Biosynthesis CL(18:0/18:1(9Z)/18:1(11Z)/22:5(7Z,10Z,13Z,16Z,19Z)) (SMP0093640, PW094661)

Organism: Rattus norvegicus
Category: Metabolic

## Description
Cardiolipin (CL) is an important component of the inner mitochondrial membrane where it constitutes about 20% of the total lipid composition. It is essential for the optimal function of numerous enzymes that are involved in mitochondrial energy metabolism (Wikipedia). Cardiolipin biosynthesis occurs mainly in the mitochondria, but there also exists an alternative synthesis route for CDP-diacylglycerol that takes place in the endoplasmic reticulum. This second route may supplement this pathway. All membrane-localized enzymes are coloured dark green in the image. First, dihydroxyacetone phosphate (or glycerone phosphate) from glycolysis is used by the cytosolic enzyme glycerol-3-phosphate dehydrogenase [NAD(+)] to synthesize sn-glycerol 3-phosphate. Second, the mitochondrial outer membrane enzyme glycerol-3-phosphate acyltransferase esterifies an acyl-group to the sn-1 position of sn-glycerol 3-phosphate to form 1-acyl-sn-glycerol 3-phosphate (lysophosphatidic acid or LPA). Third, the enzyme 1-acyl-sn-glycerol-3-phosphate acyltransferase converts LPA into phosphatidic acid (PA or 1,2-diacyl-sn-glycerol 3-phosphate) by esterifying an acyl-group to the sn-2 position of the glycerol backbone. PA is then transferred to the inner mitochondrial membrane to continue cardiolipin synthesis. Fourth, magnesium-dependent phosphatidate cytidylyltransferase catalyzes the conversion of PA into CDP-diacylglycerol. Fifth, CDP-diacylglycerol--glycerol-3-phosphate 3-phosphatidyltransferase synthesizes phosphatidylglycerophosphate (PGP). Sixth, phosphatidylglycerophosphatase and protein-tyrosine phosphatase dephosphorylates PGP to form phosphatidylglycerol (PG). Last, cardiolipin synthase catalyzes the synthesis of cardiolipin by transferring a phosphatidyl group from a second CDP-diacylglycerol to PG. It requires a divalent metal cation cofactor.

## Reactions
1. NADH + Dihydroxyacetone phosphate + Hydrogen Ion => NAD + Glycerol 3-phosphate; catalysed by Glycerol-3-phosphate dehydrogenase [NAD(+)], cytoplasmic (Gpd1l)
2. Stearoyl-CoA + Glycerol 3-phosphate => Coenzyme A + LPA(18:0/0:0); catalysed by Glycerol-3-phosphate acyltransferase 2, mitochondrial (Gpat2)
3. LPA(18:0/0:0) + Oleoyl-CoA => Coenzyme A + PA(18:0/18:1(9Z)); catalysed by 1-acylglycerol-3-phosphate O-acyltransferase 1
4. Transport: PA(18:0/18:1(9Z)) [Mitochondrial Outer Membrane] => PA(18:0/18:1(9Z)) [Mitochondrial Inner Membrane]
5. Cytidine triphosphate + PA(18:0/18:1(9Z)) => CDP-DG(18:0/18:1(9Z)) + Pyrophosphate; catalysed by Phosphatidate cytidylyltransferase (Cds2); EC 2.7.7.41
6. CDP-DG(18:0/18:1(9Z)) + Glycerol 3-phosphate => Cytidine monophosphate + PGP(18:0/18:1(9Z)); catalysed by CDP-diacylglycerol--glycerol-3-phosphate 3-phosphatidyltransferase (Pgs1); EC 2.7.8.5
7. Water + PGP(18:0/18:1(9Z)) => PG(18:0/18:1(9Z)) + Phosphate; catalysed by Phosphatidylglycerophosphatase and protein-tyrosine phosphatase 1 (Ptpmt1)
8. PG(18:0/18:1(9Z)) + CDP-DG(18:1(11Z)/22:5(7Z,10Z,13Z,16Z,19Z)) => Cytidine monophosphate + CL(18:0/18:1(9Z)/18:1(11Z)/22:5(7Z,10Z,13Z,16Z,19Z)); catalysed by Cardiolipin synthase (CMP-forming) (Crls1)

## Linked pathways
Glycolysis via Dihydroxyacetone phosphate

## Proteins
Phosphatidate cytidylyltransferase (Cds2, G3V8W2); Phosphatidylglycerophosphatase and protein-tyrosine phosphatase 1 (Ptpmt1, G3V7B6); CDP-diacylglycerol--glycerol-3-phosphate 3-phosphatidyltransferase (Pgs1, D4A5W8); Cardiolipin synthase (CMP-forming) (Crls1, Q5U2V5); Glycerol-3-phosphate dehydrogenase [NAD(+)] (Gpd1l, D3ZAP9); Glycerol-3-phosphate acyltransferase 2, mitochondrial (Gpat2, D3ZI76); 1-acylglycerol-3-phosphate O-acyltransferase 1

## Metabolites
CDP-DG(18:0/18:1(9Z)); CDP-DG(18:1(11Z)/22:5(7Z,10Z,13Z,16Z,19Z)); CL(18:0/18:1(9Z)/18:1(11Z)/22:5(7Z,10Z,13Z,16Z,19Z)); Coenzyme A; Cytidine monophosphate; Cytidine triphosphate; Dihydroxyacetone phosphate; Glycerol 3-phosphate; Hydrogen Ion; LPA(18:0/0:0); NAD; NADH; Oleoyl-CoA; PA(18:0/18:1(9Z)); PG(18:0/18:1(9Z)); PGP(18:0/18:1(9Z)); Phosphate; Pyrophosphate; Stearoyl-CoA; Water